One subsystem of Path2Models BMID000000141800, a genome-scale metabolic model of Rhodopirellula baltica (strain SH1): 7 reactions and 14 genes.
The model assigns no subsystems; reactions are grouped by the KEGG pathway of their KEGG reaction, so a group may be only a fragment of its pathway. Arrows are two-way because the pipeline did not curate directions.

1. alpha-Pinene dehydrogenase, EC 1.14.-.-
   H2O + Myrtenol + an oxidized electron acceptor <-> AH2 + dioxygen + alpha-pinene  (intracellular)
   Genes: RB13025 or RB13026
   KEGG R06401

2. alpha-Pinene monooxygenase, EC 1.14.-.-
   H2O + pinocarveol <-> 2 H(+) + dioxygen + alpha-pinene + 2 e(-)  (intracellular)
   Genes: RB13025 or RB13026
   KEGG R06404

3. alpha-Pinene monooxygenase, EC 1.14.13.-
   H2O + alpha-pinene oxide + NAD(+) <-> H(+) + NADH(2-) + dioxygen + alpha-pinene  (intracellular)
   Genes: RB1639
   KEGG R06406

4. Aldehyde:NAD+ oxidoreductase, EC 1.2.1.3
   H2O + perillyl aldehyde + NAD(+) <-> 2 H(+) + NADH(2-) + perillate  (intracellular)
   Genes: RB10172 or RB11945 or RB683
   KEGG R06366

5. trans-2-Methyl-5-isopropylhexa-2,5-dienoyl-CoA hydro-lyase, EC 4.2.1.17
   3-Hydroxy-2,6-dimethyl-5-methylene-heptanoyl-CoA <-> trans-2-Methyl-5-isopropylhexa-2,5-dienoyl-CoA + H2O  (intracellular)
   Genes: RB1092
   KEGG R06412

6. cis-2-Methyl-5-isopropylhexa-2,5-dienoyl-CoA hydro-lyase, EC 4.2.1.17
   3-Hydroxy-2,6-dimethyl-5-methylene-heptanoyl-CoA <-> cis-2-Methyl-5-isopropylhexa-2,5-dienoyl-CoA + H2O  (intracellular)
   Genes: RB1092
   KEGG R06411

7. 2,6-Dimethyl-5-methylene-3-oxo-heptanoyl-CoA C-acetyltransferase, EC 2.3.1.-
   CoA + 2,6-Dimethyl-5-methylene-3-oxo-heptanoyl-CoA <-> propionyl-CoA(4-) + 3-Isopropylbut-3-enoyl-CoA  (intracellular)
   Genes: RB10252 or RB11211 or RB11476 or RB11906 or RB1508 or RB2355 or RB7615
   KEGG R06414

Genes: RB13025, RB13026, RB1639, RB10172, RB11945, RB683, RB1092, RB10252, RB11211, RB11476, RB11906, RB1508, RB2355, RB7615

Subsystem: Limonene and pinene degradation